Glycerolipid metabolism in Trueperella bernardiae
Subsystem of 59561.26 (emmamglass/ProbioticsAndWomensHealth), a genome-scale metabolic model of Trueperella bernardiae. It holds 5 reactions and 8 genes.
The model file names no subsystems; reactions are grouped by the subsystem or pathway that their identifiers have in BiGG, VMH, KEGG or MetaCyc, so a group may be only a fragment of its pathway.
Gene identifiers with a prefix, such as bfa:Bfae_29810, appear to be sequence matches in KEGG and can belong to other species.

1. ATP:glycerone phosphotransferase (rxn00744_c), EC 2.7.1.29
   Glycerone + ATP <-> Glycerone-phosphate + ADP + H+  (cytosol)
   Genes: bfa:Bfae_29810

2. ATP:1,2-diacylglycerol 3-phosphotransferase (rxn06139_c), EC 2.7.1.107
   1,2-Diacyl-sn-glycerol + ATP <-> 1,2-diacyl-sn-glycerol 3-phosphate + ADP + H+  (cytosol)
   Genes: tpyo:X956_05700 or apr:Apre_0330 or tpyo:X956_10020

3. Monoacylglycerol Acylhydrolase (rxn15667_c), EC 3.1.1.23, 3.1.1.79
   Glyceride + H2O <-> Carboxylic acid + H+ + Glycerol  (cytosol)
   Genes: hha:Hhal_1664

4. ATP:glycerol 3-phosphotransferase (rxn00615_c), EC 2.7.1.30
   ATP + Glycerol <-> ADP + H+ + Glycerol-3-phosphate  (cytosol)
   Genes: tpy:CQ11_09795

5. Sn-Glycerol-3-Phosphate Phosphohydrolase (rxn00610_c), EC 3.1.3.21
   Glycerol-3-phosphate + H2O -> Glycerol + Phosphate  (cytosol)
   Genes: tpy:CQ11_00025 or mcu:HMPREF0573_11895

Genes: bfa:Bfae_29810, tpyo:X956_05700, apr:Apre_0330, tpyo:X956_10020, tpy:CQ11_00025, mcu:HMPREF0573_11895, tpy:CQ11_09795, hha:Hhal_1664